PC (cumbof/muODE): L-arginine biosynthesis II (acetyl cycle)
Organism: an organism or community that the file does not name
8 reactions and 8 genes.

1. hydrogen-carbonate:L-glutamine amido-ligase (ADP-forming, carbamate-phosphorylating), EC 6.3.5.5
   H2O + 2 ATP + L-Glutamine + H2CO3 -> 2 H+ + 2 ADP + Phosphate + L-Glutamate + Carbamoylphosphate  (cytosol)
   Genes: (CP102288_1_1362 or CP102288_1_228) and CP102288_1_1363

2. Acetyl-CoA:L-glutamate N-acetyltransferase, EC 2.3.1.1
   L-Glutamate + Acetyl-CoA -> H+ + CoA + N-Acetyl-L-glutamate  (cytosol)
   Genes: CP102288_1_2236

3. ATP:N-acetyl-L-glutamate 5-phosphotransferase, EC 2.7.2.8
   ATP + N-Acetyl-L-glutamate <-> ADP + n-acetylglutamyl-phosphate  (cytosol)
   Genes: CP102288_1_2508

4. N-acetyl-L-glutamate-5-semialdehyde:NADP+ 5-oxidoreductase (phosphrylating), EC 1.2.1.38
   Phosphate + NADP + 2-Acetamido-5-oxopentanoate <-> H+ + NADPH + n-acetylglutamyl-phosphate  (cytosol)
   Genes: CP102288_1_2683

5. N2-Acetyl-L-ornithine:2-oxoglutarate aminotransferase, EC 2.6.1.11
   2-Oxoglutarate + N-Acetylornithine <-> L-Glutamate + 2-Acetamido-5-oxopentanoate  (cytosol)
   Genes: CP102288_1_2682

6. L-Citrulline:L-aspartate ligase (AMP-forming), EC 6.3.4.5
   ATP + L-Aspartate + Citrulline -> 2 H+ + AMP + PPi + L-Argininosuccinate  (cytosol)
   Genes: CP102288_1_2684

7. 2-(Nomega-L-arginino)succinate arginine-lyase (fumarate-forming), EC 4.3.2.1
   L-Argininosuccinate <-> Fumarate + L-Arginine  (cytosol)
   Genes: CP102288_1_2236

8. rxn07456, EC 6.3.5.5
   2 ATP + NH3 + H2CO3 -> 2 H+ + 2 ADP + Phosphate + Carbamoylphosphate  (cytosol)
   Genes: (CP102288_1_1362 or CP102288_1_228) and CP102288_1_1363

Genes: CP102288_1_2236, CP102288_1_1362, CP102288_1_228, CP102288_1_1363, CP102288_1_2684, CP102288_1_2682, CP102288_1_2508, CP102288_1_2683